Organism: Mus musculus
Category: Metabolic

## Description
A triglyceride (TG, triacylglycerol, TAG, or triacylglyceride) is an ester derived from glycerol and three fatty acids. Triglycerides are the main constituents of body fat in humans and other animals, as well as vegetable fat. They are also present in the blood to enable the bidirectional transference of adipose fat and blood glucose from the liver, and are a major component of human skin oils (Wikipedia). De novo biosynthesis of triglycerides is also known as the phosphatidic acid pathway, and it is mainly associated with the liver and adipose tissue. All membrane-localized enzymes are coloured dark green in the image. First, dihydroxyacetone phosphate (or glycerone phosphate) from glycolysis is used by the cytosolic enzyme glycerol-3-phosphate dehydrogenase [NAD(+)] to synthesize sn-glycerol 3-phosphate. Second, the mitochondrial outer membrane enzyme glycerol-3-phosphate acyltransferase esterifies an acyl-group to the sn-1 position of sn-glycerol 3-phosphate to form 1-acyl-sn-glycerol 3-phosphate (lysophosphatidic acid or LPA). The next three steps are localized to the endoplasmic reticulum membrane. The enzyme 1-acyl-sn-glycerol-3-phosphate acyltransferase converts LPA into phosphatidic acid (1,2-diacyl-sn-glycerol 3-phosphate) by esterifying an acyl-group to the sn-2 position of the glycerol backbone. Next, magnesium-dependent phosphatidate phosphatase catalyzes the conversion of phosphatidic acid into diacylglycerol. Last, the enzyme diacylglycerol O-acyltransferase synthesizes triacylglycerol from diacylglycerol and a fatty acyl-CoA.

## Proteins
Diacylglycerol O-acyltransferase 1 (Dgat1, Q9Z2A7); Glycerol-3-phosphate acyltransferase 1, mitochondrial (Gpam, Q61586); Phosphatidate phosphatase LPIN1 (Lpin1, Q91ZP3); 1-acyl-sn-glycerol-3-phosphate acyltransferase beta (Agpat2, Q8K3K7); Glycerol-3-phosphate dehydrogenase [NAD(+)], cytoplasmic (Gpd1, P13707)

## Metabolites
Coenzyme A; DG(20:0/20:0/0:0); Dihydroxyacetone phosphate; Eicosanoyl-CoA; Glycerol 3-phosphate; Hydrogen Ion; LPA(20:0/0:0); NAD; NADH; Nervonoyl-CoA; PA(20:0/20:0); Phosphate; TG(20:0/20:0/24:1(15Z)); Water

## Reactions
1. NADH + Dihydroxyacetone phosphate + Hydrogen Ion => NAD + Glycerol 3-phosphate; enzyme: Glycerol-3-phosphate dehydrogenase [NAD(+)], cytoplasmic (Gpd1)
2. Eicosanoyl-CoA + Glycerol 3-phosphate => Coenzyme A + LPA(20:0/0:0); enzyme: Glycerol-3-phosphate acyltransferase 1, mitochondrial (Gpam)
3. Transport: LPA(20:0/0:0) [Mitochondrial Outer Membrane] => LPA(20:0/0:0) [Endoplasmic Reticulum Membrane]
4. Eicosanoyl-CoA + LPA(20:0/0:0) => Coenzyme A + PA(20:0/20:0); enzyme: 1-acyl-sn-glycerol-3-phosphate acyltransferase beta (Agpat2)
5. Water + PA(20:0/20:0) => DG(20:0/20:0/0:0) + Phosphate; enzyme: Phosphatidate phosphatase LPIN1 (Lpin1)
6. Nervonoyl-CoA + DG(20:0/20:0/0:0) => Coenzyme A + TG(20:0/20:0/24:1(15Z)); enzyme: Diacylglycerol O-acyltransferase 1 (Dgat1)

## Linked pathways
Glycolysis via Dihydroxyacetone phosphate

Pathway: De Novo Triacylglycerol Biosynthesis TG(20:0/20:0/24:1(15Z)) (SMP0067450, PW068460)